ROS detoxification in Bacillus thuringiensis serovar kurstaki str HD73
Subsystem of AGORA2 Bacillus thuringiensis serovar kurstaki str HD73, a genome-scale metabolic model of Bacillus thuringiensis serovar kurstaki str HD73, version 2.01. It holds 3 reactions and 14 genes.

1. Superoxide Dismutase (SPODM), EC 1.15.1.1
   2 H+ + 2 superoxide -> Hydrogen peroxide + O2  (cytosol)
   Genes: (HD73_RS22805 or HD73_RS29180) or HD73_RS08805 or HD73_RS26010
   KEGG R00275; MetaNetX MNXR104498

2. hydrogen peroxide reductase (thioredoxin) (THIORDXi), EC 1.11.1.7
   Hydrogen peroxide + Reduced thioredoxin -> 2 H2O + Oxidized thioredoxin  (cytosol)
   Genes: HD73_RS23970 or HD73_RS04880 or HD73_RS12960 or HD73_RS26750 or HD73_RS02815 or HD73_RS08385 or HD73_RS12420
   MetaNetX MNXR84323

3. Hydrogen-Peroxide:Hydrogen-Peroxide Oxidoreductase Ec:1.11.1.6 (r0010)
   2 Hydrogen peroxide -> 2 H2O + O2  (cytosol)
   Genes: HD73_RS14895 or HD73_RS07175 or HD73_RS05305
   MetaNetX MNXR1045

Genes: HD73_RS22805, HD73_RS29180, HD73_RS08805, HD73_RS26010, HD73_RS23970, HD73_RS04880, HD73_RS12960, HD73_RS26750, HD73_RS02815, HD73_RS08385, HD73_RS12420, HD73_RS14895, HD73_RS07175, HD73_RS05305